Transport, extracellular in Staphylococcus saprophyticus subsp. saprophyticus ATCC 15305
Subsystem of AGORA 1.03 Staphylococcus saprophyticus subsp. saprophyticus ATCC 15305, a genome-scale metabolic model of Staphylococcus saprophyticus subsp. saprophyticus ATCC 15305. It holds 165 reactions and 145 genes.

reaction | equation | compartment | EC | gene rule | PMID
1,2 diacylglycerol transport (extracellular to cytoplasm, n-C18:0) | 1,2-Diacyl-sn-glycerol (dioctadecanoyl, n-C18:0) [extracellular space] → 1,2-Diacyl-sn-glycerol (dioctadecanoyl, n-C18:0) [cytosol] | several | - | - | -
meso-2,6-Diaminoheptanedioate transport via proton symport, reversible | meso-2,6-Diaminoheptanedioate [extracellular space] + H+ [extracellular space] ⇌ meso-2,6-Diaminoheptanedioate [cytosol] + H+ [cytosol] | several | - | - | -
3-Methyl-2-oxopentanoate transport via proton symport reversible | 3-methyl-2-oxopentanoate [extracellular space] + H+ [extracellular space] ⇌ 3-methyl-2-oxopentanoate [cytosol] + H+ [cytosol] | several | - | - | -
4-aminobenzoic acid transport via proton symport | 4-Aminobenzoate [extracellular space] + H+ [extracellular space] → 4-Aminobenzoate [cytosol] + H+ [cytosol] | several | - | - | -
4-Hydroxybenzoate transport via proton symport | 4-hydroxybenzoate [extracellular space] + H+ [extracellular space] ⇌ 4-hydroxybenzoate [cytosol] + H+ [cytosol] | several | - | - | -
Acetaldehyde Reversible Transport | acetaldehyde [extracellular space] ⇌ acetaldehyde [cytosol] | several | - | - | -
N-Acetyl-D-glucosamine transport via PEP:Pyr PTS | N-acetyl-D-glucosamine [extracellular space] + Phosphoenolpyruvate [cytosol] → N-acetyl-D-glucosamine 6-phosphate(2-) [cytosol] + pyruvate [cytosol] | several | - | g.966.peg.12 and g.966.peg.12 and g.966.peg.244 and g.966.peg.249 | -
N-acetylneuraminic acid uptake via ABC transporter | N-acetylneuraminate [extracellular space] + ATP [cytosol] + H2O [cytosol] → N-acetylneuraminate [cytosol] + ADP [cytosol] + H+ [cytosol] + phosphate [cytosol] | several | - | - | -
R acetoin diffusion | (R)-Acetoin [extracellular space] ⇌ (R)-Acetoin [cytosol] | several | - | - | -
Acetate Reversible Transport via Proton Symport | acetate [extracellular space] + H+ [extracellular space] ⇌ acetate [cytosol] + H+ [cytosol] | several | - | - | -
Adenosine Transport Cnt3 | Adenosine [extracellular space] + H+ [extracellular space] ⇌ Adenosine [cytosol] + H+ [cytosol] | several | - | g.966.peg.1196 | -
L-alanyl-L-aspartate transport via ABC system | L-alanyl-L-aspartate [extracellular space] + ATP [cytosol] + H2O [cytosol] → ADP [cytosol] + L-alanyl-L-aspartate [cytosol] + H+ [cytosol] + phosphate [cytosol] | several | - | g.966.peg.313 or g.966.peg.421 or g.966.peg.287 or (g.966.peg.1225 or g.966.peg.700) | -
L-alanyl-L-glutamine transport via ABC system | L-alanyl-L-glutamine [extracellular space] + ATP [cytosol] + H2O [cytosol] → ADP [cytosol] + L-alanyl-L-glutamine [cytosol] + H+ [cytosol] + phosphate [cytosol] | several | - | g.966.peg.313 or g.966.peg.421 or g.966.peg.287 or (g.966.peg.700 or g.966.peg.1225) | -
L-alanyl-L-glutamate transport via ABC system | L-alanyl-L-glutamate [extracellular space] + ATP [cytosol] + H2O [cytosol] → ADP [cytosol] + L-alanyl-L-glutamate [cytosol] + H+ [cytosol] + phosphate [cytosol] | several | - | g.966.peg.313 or g.966.peg.421 or g.966.peg.287 or (g.966.peg.1225 or g.966.peg.700) | -
L-alanylglycine transport via ABC system | L-alanylglycine [extracellular space] + ATP [cytosol] + H2O [cytosol] → ADP [cytosol] + L-alanylglycine [cytosol] + H+ [cytosol] + phosphate [cytosol] | several | - | g.966.peg.313 or g.966.peg.421 or g.966.peg.287 or (g.966.peg.1225 or g.966.peg.700) | -
L-alanyl-L-histidine transport via ABC system | L-alanyl-L-histidine [extracellular space] + ATP [cytosol] + H2O [cytosol] → ADP [cytosol] + L-alanyl-L-histidine [cytosol] + H+ [cytosol] + phosphate [cytosol] | several | - | g.966.peg.313 or g.966.peg.421 or g.966.peg.287 or (g.966.peg.1225 or g.966.peg.700) | -
L-alanyl-L-leucine transport via ABC system | L-alanyl-L-leucine [extracellular space] + ATP [cytosol] + H2O [cytosol] → ADP [cytosol] + L-alanyl-L-leucine [cytosol] + H+ [cytosol] + phosphate [cytosol] | several | - | g.966.peg.313 or g.966.peg.421 or g.966.peg.287 or (g.966.peg.1225 or g.966.peg.700) | -
L-alanyl-L-threonine transport via ABC system | L-alanyl-L-threonine [extracellular space] + ATP [cytosol] + H2O [cytosol] → ADP [cytosol] + L-alanyl-L-threonine [cytosol] + H+ [cytosol] + phosphate [cytosol] | several | - | g.966.peg.313 or g.966.peg.421 or g.966.peg.287 or (g.966.peg.700 or g.966.peg.1225) | -
L-Alanine Reversible Transport via Proton Symport | L-alanine [extracellular space] + H+ [extracellular space] ⇌ L-alanine [cytosol] + H+ [cytosol] | several | - | g.966.peg.950 | -
Alanine-Sodium symporter | L-alanine [extracellular space] + Sodium [extracellular space] ⇌ L-alanine [cytosol] + Sodium [cytosol] | several | - | g.966.peg.694 | -
arbutin transport via PEP:Pyr PTS | Arbutin [extracellular space] + Phosphoenolpyruvate [cytosol] → Arbutin 6-phosphate [cytosol] + pyruvate [cytosol] | several | - | g.966.peg.511 and g.966.peg.244 and g.966.peg.511 and g.966.peg.249 and g.966.peg.511 | -
L arginine transport in via proton symport | L-argininium(1+) [extracellular space] + H+ [extracellular space] → L-argininium(1+) [cytosol] + H+ [cytosol] | several | - | - | -
Y+Lat2 Utilized Transport | L-argininium(1+) [extracellular space] + Ornithine [cytosol] ⇌ L-argininium(1+) [cytosol] + Ornithine [extracellular space] | several | - | g.966.peg.1448 | -
arsenobetaine transport in via ABC system | Arsenobetaine [extracellular space] + ATP [cytosol] + H2O [cytosol] → ADP [cytosol] + Arsenobetaine [cytosol] + H+ [cytosol] + phosphate [cytosol] | several | - | unknown genes and g.966.peg.1926 | -
arsenobetaine transport in via proton symport | Arsenobetaine [extracellular space] + H+ [extracellular space] ⇌ Arsenobetaine [cytosol] + H+ [cytosol] | several | - | g.966.peg.2185 or g.966.peg.1961 or g.966.peg.971 or g.966.peg.1075 | -
L-asparagine reversible transport via proton symport | L-asparagine [extracellular space] + H+ [extracellular space] ⇌ L-asparagine [cytosol] + H+ [cytosol] | several | - | - | -
arsenite transport via diffusion | arsenite [extracellular space] ⇌ arsenite [cytosol] | several | - | g.966.peg.1818 or g.966.peg.605 or g.966.peg.1846 or g.966.peg.445 or g.966.peg.367 | -
Arsenate transport via permease | arsenate [extracellular space] ⇌ arsenate [cytosol] | several | - | g.966.peg.605 or g.966.peg.1818 or g.966.peg.367 or g.966.peg.445 or g.966.peg.1846 | -
L-aspartate reversible transport via proton symport | L-aspartate(1-) [extracellular space] + H+ [extracellular space] ⇌ L-aspartate(1-) [cytosol] + H+ [cytosol] | several | - | - | -
Biotin transport via ABC system | ATP [cytosol] + Biotin [extracellular space] + H2O [cytosol] → ADP [cytosol] + Biotin [cytosol] + H+ [cytosol] + phosphate [cytosol] | several | - | g.966.peg.2350 | -
Calcium transport via proton antiport, irreversible | calcium(2+) [extracellular space] + H+ [cytosol] → calcium(2+) [cytosol] + H+ [extracellular space] | several | - | unknown gene | -
cadmium transport out via ABC system | ATP [cytosol] + Cadmium [cytosol] + H2O [cytosol] → ADP [cytosol] + Cadmium [extracellular space] + H+ [cytosol] + phosphate [cytosol] | several | 3.6.3.3, 3.6.3.46 | g.966.peg.627 or g.966.peg.1653 | -
cellobiose transport via PEPPyr PTS | cellobiose [extracellular space] + Phosphoenolpyruvate [cytosol] → 6-Phospho-beta-D-glucosyl-(1,4)-D-glucose [cytosol] + pyruvate [cytosol] | several | - | (g.966.peg.1625 and unknown gene) or g.966.peg.1207 | -
L-cysteinylglycine transport via ABC system | ATP [cytosol] + L-cysteinylglycine [extracellular space] + H2O [cytosol] → ADP [cytosol] + L-cysteinylglycine [cytosol] + H+ [cytosol] + phosphate [cytosol] | several | - | g.966.peg.313 or g.966.peg.421 or g.966.peg.287 or (g.966.peg.700 or g.966.peg.1225) | -
choline transport via ABC system | ATP [cytosol] + Choline [extracellular space] + H2O [cytosol] → ADP [cytosol] + Choline [cytosol] + H+ [cytosol] + phosphate [cytosol] | several | - | g.966.peg.1863 and (g.966.peg.2100 or g.966.peg.1245) and g.966.peg.1768 and g.966.peg.1605 | -
choline transport via proton symport, reversible | Choline [extracellular space] + H+ [extracellular space] ⇌ Choline [cytosol] + H+ [cytosol] | several | - | g.966.peg.1445 | -
Choline ABC transport | ATP [cytosol] + Choline sulfate [extracellular space] + H2O [cytosol] → ADP [cytosol] + Choline sulfate [cytosol] + H+ [cytosol] + phosphate [cytosol] | several | - | (g.966.peg.1245 or g.966.peg.2100) and g.966.peg.1863 and g.966.peg.1605 and g.966.peg.1768 | -
CO2 Transporter via Diffusion | CO2 [extracellular space] ⇌ CO2 [cytosol] | several | - | unknown gene | -
cobalt transport in/out via permease (no H+) | Co2+ [cytosol] ⇌ Co2+ [extracellular space] | several | - | g.966.peg.2345 or g.966.peg.1293 | -
L-carnitine transport via ABC system | ATP [cytosol] + L-Carnitine [extracellular space] + H2O [cytosol] → ADP [cytosol] + L-Carnitine [cytosol] + H+ [cytosol] + phosphate [cytosol] | several | - | g.966.peg.1863 and (g.966.peg.2100 or g.966.peg.1245) and g.966.peg.1768 and g.966.peg.1605 | -
Crotono-betaine ABC transport | ATP [cytosol] + crotonobetaine [extracellular space] + H2O [cytosol] → ADP [cytosol] + crotonobetaine [cytosol] + H+ [cytosol] + phosphate [cytosol] | several | - | g.966.peg.1926 and unknown genes | -
L-cysteine transport via ABC system | ATP [cytosol] + L-cysteine [extracellular space] + H2O [cytosol] → ADP [cytosol] + L-cysteine [cytosol] + H+ [cytosol] + phosphate [cytosol] | several | 3.6.3.21 | g.966.peg.1414 | -
Cytidine Transport in via Proton Symport, Reversible | Cytidine [extracellular space] + H+ [extracellular space] ⇌ Cytidine [cytosol] + H+ [cytosol] | several | - | g.966.peg.1196 | -
deoxyadenosine transport in via proton symport reversible | 2-deoxyadenosine [extracellular space] + H+ [extracellular space] ⇌ 2-deoxyadenosine [cytosol] + H+ [cytosol] | several | - | g.966.peg.1196 and unknown gene | -
D-Alanine Transport via Proton Symport | D-alanine [extracellular space] + H+ [extracellular space] ⇌ D-alanine [cytosol] + H+ [cytosol] | several | - | (g.966.peg.1078 or g.966.peg.982 or g.966.peg.1164) or g.966.peg.950 or ((g.966.peg.1078 or g.966.peg.1164 or g.966.peg.982) and unknown gene) | -
deoxycytidine transport in via proton symport reversible | Deoxycytidine [extracellular space] + H+ [extracellular space] ⇌ Deoxycytidine [cytosol] + H+ [cytosol] | several | - | g.966.peg.1196 | -
deoxyguanosine transport in via proton symport | Deoxyguanosine [extracellular space] + H+ [extracellular space] → Deoxyguanosine [cytosol] + H+ [cytosol] | several | - | g.966.peg.1196 | -
deoxyinosine transport in via proton symport | Deoxyinosine [extracellular space] + H+ [extracellular space] → Deoxyinosine [cytosol] + H+ [cytosol] | several | - | g.966.peg.1196 | -
Deoxyribose transport via ABC system | ATP [cytosol] + 2-deoxy-D-ribose [extracellular space] + H2O [cytosol] → ADP [cytosol] + 2-deoxy-D-ribose [cytosol] + H+ [cytosol] + phosphate [cytosol] | several | - | g.966.peg.439 and g.966.peg.191 and g.966.peg.632 and g.966.peg.135 | -
d_Serine transport via proton symport | H+ [extracellular space] + D-serine [extracellular space] ⇌ H+ [cytosol] + D-serine [cytosol] | several | - | g.966.peg.1164 or g.966.peg.982 or g.966.peg.1078 | -
deoxyuridine transport in via proton symport | Deoxyuridine [extracellular space] + H+ [extracellular space] → Deoxyuridine [cytosol] + H+ [cytosol] | several | - | g.966.peg.1196 | -
Ethanol Reversible Transport | ethanol [extracellular space] ⇌ ethanol [cytosol] | several | - | - | -
iron (II) transport via ABC system | ATP [cytosol] + Fe2+ [extracellular space] + H2O [cytosol] → ADP [cytosol] + Fe2+ [cytosol] + H+ [cytosol] + phosphate [cytosol] | several | - | - | -
Fe2 NAD oxidoreductase | 2 Fe2+ + H+ + NAD+ ⇌ 2 Fe3+ + NADH | cytosol | - | g.966.peg.2484 | -
iron (III) transport via ABC system | ATP [cytosol] + Fe3+ [extracellular space] + H2O [cytosol] → ADP [cytosol] + Fe3+ [cytosol] + H+ [cytosol] + phosphate [cytosol] | several | 3.6.3.30 | unknown gene | -
Ferrichrome transport via ABC module | ATP [cytosol] + Ferrichrome [extracellular space] + H2O [cytosol] → ADP [cytosol] + Ferrichrome [cytosol] + H+ [cytosol] + phosphate [cytosol] | several | - | (g.966.peg.1705 and (g.966.peg.1788 or g.966.peg.1758) and g.966.peg.1621) or (g.966.peg.2260 and g.966.peg.2053) or (g.966.peg.2149 or g.966.peg.323) | -
iron (III) dicitrate transport via ABC system | ATP [cytosol] + 2 Citrate [extracellular space] + Fe3+ [extracellular space] + H2O [cytosol] → ADP [cytosol] + 2 Citrate [cytosol] + Fe3+ [cytosol] + H+ [cytosol] + phosphate [cytosol] | several | - | g.966.peg.1791 | -
formate transport in via proton symport | Formate [extracellular space] + H+ [extracellular space] ⇌ Formate [cytosol] + H+ [cytosol] | several | - | g.966.peg.2060 or g.966.peg.1417 | -
D-fructose transport via PEP:Pyr PTS | D-Fructose [extracellular space] + Phosphoenolpyruvate [cytosol] → D-Fructose 1-phosphate [cytosol] + pyruvate [cytosol] | several | - | g.966.peg.1311 and g.966.peg.249 and g.966.peg.244 and g.966.peg.1311 and g.966.peg.1311 | -
Galactitol transport via PEP:Pyr PTS | galactitol [extracellular space] + Phosphoenolpyruvate [cytosol] → Galactitol 1-phosphate [cytosol] + pyruvate [cytosol] | several | - | g.966.peg.244 and unknown gene and g.966.peg.249 and unknown genes | -
D-galactose transport via ABC system | ATP [cytosol] + D-Galactose [extracellular space] + H2O [cytosol] → ADP [cytosol] + D-Galactose [cytosol] + H+ [cytosol] + phosphate [cytosol] | several | 3.6.3.17 | - | -
D-glucosamine transport via PEP:Pyr PTS | D-Glucosamine [extracellular space] + Phosphoenolpyruvate [cytosol] → D-Glucosamine 6-phosphate [cytosol] + pyruvate [cytosol] | several | - | g.966.peg.244 and g.966.peg.249 | -
gbbtn[c] ABC transport | ATP [cytosol] + gamma-butyrobetaine [extracellular space] + H2O [cytosol] → ADP [cytosol] + gamma-butyrobetaine [cytosol] + H+ [cytosol] + phosphate [cytosol] | several | - | unknown gene and g.966.peg.1926 and unknown gene | -
Glycoaldehydye reversible transport | glycolaldehyde [extracellular space] ⇌ glycolaldehyde [cytosol] | several | - | - | -
D-gluconate transport via proton symport, reversible | D-gluconate [extracellular space] + H+ [extracellular space] ⇌ D-gluconate [cytosol] + H+ [cytosol] | several | - | g.966.peg.1917 or g.966.peg.1125 | -
D-glucose transport via ABC system | ATP [cytosol] + D-glucose [extracellular space] + H2O [cytosol] → ADP [cytosol] + D-glucose [cytosol] + H+ [cytosol] + phosphate [cytosol] | several | 3.6.3.17 | - | -
D-glucose transport via PEP:Pyr PTS | D-glucose [extracellular space] + Phosphoenolpyruvate [cytosol] → D-Glucose 6-phosphate [cytosol] + pyruvate [cytosol] | several | - | (g.966.peg.1910 and (g.966.peg.1910 or g.966.peg.148) and g.966.peg.1910) or (g.966.peg.1910 and g.966.peg.249 and (g.966.peg.148 or g.966.peg.1910) and g.966.peg.1910 and g.966.peg.244) | -
L-glutamine reversible transport via proton symport | L-glutamine [extracellular space] + H+ [extracellular space] ⇌ L-glutamine [cytosol] + H+ [cytosol] | several | - | - | -
L-glutamate transport via ABC system | ATP [cytosol] + L-glutamate(1-) [extracellular space] + H2O [cytosol] → ADP [cytosol] + L-glutamate(1-) [cytosol] + H+ [cytosol] + phosphate [cytosol] | several | 3.6.3.21 | g.966.peg.2155 | -
L-glutamate transport via proton symport, reversible | L-glutamate(1-) [extracellular space] + H+ [extracellular space] ⇌ L-glutamate(1-) [cytosol] + H+ [cytosol] | several | - | g.966.peg.1786 or g.966.peg.1134 or g.966.peg.2246 or g.966.peg.1810 | -
Glycyl-L-asparagine transport via ABC system | ATP [cytosol] + Glycyl-L-asparagine [extracellular space] + H2O [cytosol] → ADP [cytosol] + Glycyl-L-asparagine [cytosol] + H+ [cytosol] + phosphate [cytosol] | several | - | g.966.peg.313 or g.966.peg.421 or g.966.peg.287 or (g.966.peg.700 or g.966.peg.1225) | -
Glycyl-L-aspartate transport via ABC system | ATP [cytosol] + Glycyl-L-aspartate [extracellular space] + H2O [cytosol] → ADP [cytosol] + Glycyl-L-aspartate [cytosol] + H+ [cytosol] + phosphate [cytosol] | several | - | g.966.peg.313 or g.966.peg.421 or g.966.peg.287 or (g.966.peg.700 or g.966.peg.1225) | -
Glycine betaine transport via ABC system | ATP [cytosol] + glycine betaine [extracellular space] + H2O [cytosol] → ADP [cytosol] + glycine betaine [cytosol] + H+ [cytosol] + phosphate [cytosol] | several | - | (g.966.peg.1926 and unknown genes or g.966.peg.1778 or g.966.peg.1926 | -
Glycine betaine transport via proton symport, reversible | glycine betaine [extracellular space] + H+ [extracellular space] ⇌ glycine betaine [cytosol] + H+ [cytosol] | several | - | g.966.peg.971 or g.966.peg.1961 or g.966.peg.1075 or g.966.peg.2185 | -
Gly-Cys ABC transporter | ATP [cytosol] + Gly-Cys [extracellular space] + H2O [cytosol] → ADP [cytosol] + Gly-Cys [cytosol] + H+ [cytosol] + phosphate [cytosol] | several | - | g.966.peg.313 or g.966.peg.421 or g.966.peg.287 or (g.966.peg.1225 or g.966.peg.700) | -
Glycerol Transport via Channel | Glycerol [cytosol] ⇌ Glycerol [extracellular space] | several | - | g.966.peg.690 | -
Glycyl-L-glutamine transport via ABC system | ATP [cytosol] + Glycyl-L-glutamine [extracellular space] + H2O [cytosol] → ADP [cytosol] + Glycyl-L-glutamine [cytosol] + H+ [cytosol] + phosphate [cytosol] | several | - | g.966.peg.313 or g.966.peg.421 or g.966.peg.287 or (g.966.peg.700 or g.966.peg.1225) | -
Glycyl-L-glutamate transport via ABC system | ATP [cytosol] + Glycyl-L-glutamate [extracellular space] + H2O [cytosol] → ADP [cytosol] + Glycyl-L-glutamate [cytosol] + H+ [cytosol] + phosphate [cytosol] | several | - | g.966.peg.313 or g.966.peg.421 or g.966.peg.287 or (g.966.peg.1225 or g.966.peg.700) | -
Transport of Glycylleucine by the Apical Pept1 Amino Acid Transporters | Glycylleucine [extracellular space] + H+ [extracellular space] → Glycylleucine [cytosol] + H+ [cytosol] | several | - | g.966.peg.313 or g.966.peg.421 or g.966.peg.287 or (g.966.peg.700 or g.966.peg.1225) | -
Glycyl-L-methionine transport via ABC system | ATP [cytosol] + Glycyl-L-methionine [extracellular space] + H2O [cytosol] → ADP [cytosol] + Glycyl-L-methionine [cytosol] + H+ [cytosol] + phosphate [cytosol] | several | - | g.966.peg.313 or g.966.peg.421 or g.966.peg.287 or (g.966.peg.1225 or g.966.peg.700) | -
Glycyl-L-phenylalanine transport via ABC system | ATP [cytosol] + Glycylphenylalanine [extracellular space] + H2O [cytosol] → ADP [cytosol] + Glycylphenylalanine [cytosol] + H+ [cytosol] + phosphate [cytosol] | several | - | g.966.peg.313 or g.966.peg.421 or g.966.peg.287 or (g.966.peg.1225 or g.966.peg.700) | -
Glycyl-L-proline transport via ABC system | ATP [cytosol] + Glycylproline [extracellular space] + H2O [cytosol] → ADP [cytosol] + Glycylproline [cytosol] + H+ [cytosol] + phosphate [cytosol] | several | - | g.966.peg.313 or g.966.peg.421 or g.966.peg.287 or (g.966.peg.700 or g.966.peg.1225) | -
Glycyl-L-tyrosine transport via ABC system | ATP [cytosol] + Glycyl-L-tyrosine [extracellular space] + H2O [cytosol] → ADP [cytosol] + Glycyl-L-tyrosine [cytosol] + H+ [cytosol] + phosphate [cytosol] | several | - | g.966.peg.313 or g.966.peg.421 or g.966.peg.287 or (g.966.peg.1225 or g.966.peg.700) | -
Glycine Reversible Transport via Proton Symport | Glycine [extracellular space] + H+ [extracellular space] ⇌ Glycine [cytosol] + H+ [cytosol] | several | - | g.966.peg.1078 or g.966.peg.1164 or g.966.peg.982 | -
guanine transport in via proton symport | Guanine [extracellular space] + H+ [extracellular space] → Guanine [cytosol] + H+ [cytosol] | several | - | - | -
H2O Transport via Diffusion | H2O [extracellular space] ⇌ H2O [cytosol] | several | - | unknown gene | -
h2s transport (diffusion) | Hydrogen sulfide [extracellular space] ⇌ Hydrogen sulfide [cytosol] | several | - | - | -
Heme transport via ABC system | ATP [cytosol] + H2O [cytosol] + Protoheme [extracellular space] → ADP [cytosol] + H+ [cytosol] + Protoheme [cytosol] + phosphate [cytosol] | several | 3.6.3.41 | g.966.peg.2053 and g.966.peg.2260 and (g.966.peg.323 or g.966.peg.2149) | -
Mercury (Hg+2) ABC transporter | ATP [cytosol] + H2O [cytosol] + Hg2+ [cytosol] → ADP [cytosol] + H+ [cytosol] + Hg2+ [extracellular space] + phosphate [cytosol] | several | - | g.966.peg.1653 or g.966.peg.627 | -
L-histidine reversible transport via proton symport | H+ [extracellular space] + L-histidine [extracellular space] ⇌ H+ [cytosol] + L-histidine [cytosol] | several | - | - | -
L-isoleucine reversible transport via proton symport | H+ [extracellular space] + L-isoleucine [extracellular space] ⇌ H+ [cytosol] + L-isoleucine [cytosol] | several | - | g.966.peg.376 or g.966.peg.1403 | -
Indole-3-acetate transport in via proton symport reversible | H+ [extracellular space] + indole-3-acetate [extracellular space] ⇌ H+ [cytosol] + indole-3-acetate [cytosol] | several | - | - | -
Transport of Inositol via Proton Symport | H+ [extracellular space] + myo-inositol [extracellular space] ⇌ H+ [cytosol] + myo-inositol [cytosol] | several | - | g.966.peg.1797 | -
Inosine Transport in via Proton Symport, Reversible | H+ [extracellular space] + Inosine [extracellular space] ⇌ H+ [cytosol] + Inosine [cytosol] | several | - | g.966.peg.1196 | -
lactose transport via ABC system (import) | ATP [cytosol] + H2O [cytosol] + Lactose [extracellular space] → ADP [cytosol] + H+ [cytosol] + Lactose [cytosol] + phosphate [cytosol] | several | - | - | -
L-leucine reversible transport via proton symport | H+ [extracellular space] + L-leucine [extracellular space] ⇌ H+ [cytosol] + L-leucine [cytosol] | several | - | g.966.peg.1403 or g.966.peg.376 | -
L-Lactate Reversible Transport via Proton Symport | H+ [extracellular space] + (S)-lactate [extracellular space] ⇌ H+ [cytosol] + (S)-lactate [cytosol] | several | - | g.966.peg.1132 or g.966.peg.2344 or g.966.peg.1711 | -
maltose transport via PEP:Pyr PTS | Maltose [extracellular space] + Phosphoenolpyruvate [cytosol] → Maltose 6-phosphate [cytosol] + pyruvate [cytosol] | several | - | g.966.peg.244 and g.966.peg.249 and unknown genes | -
D-mannose transport via PEP:Pyr PTS | D-Mannose [extracellular space] + Phosphoenolpyruvate [cytosol] → D-Mannose 6-phosphate [cytosol] + pyruvate [cytosol] | several | - | unknown genes and g.966.peg.249 and g.966.peg.244 and unknown gene | -
Melibiose transport in via symport, reversible | H+ [extracellular space] + Melibiose [extracellular space] ⇌ H+ [cytosol] + Melibiose [cytosol] | several | - | g.966.peg.49 | -
L-methionyl-L-alanine transport via ABC system | ATP [cytosol] + H2O [cytosol] + L-methionyl-L-alanine [extracellular space] → ADP [cytosol] + H+ [cytosol] + L-methionyl-L-alanine [cytosol] + phosphate [cytosol] | several | - | g.966.peg.313 or g.966.peg.421 or g.966.peg.287 or (g.966.peg.700 or g.966.peg.1225) | -
D-methionine transport via ABC system | ATP [cytosol] + H2O [cytosol] + D-Methionine [extracellular space] → ADP [cytosol] + H+ [cytosol] + D-Methionine [cytosol] + phosphate [cytosol] | several | - | g.966.peg.497 and unknown gene and (g.966.peg.1762 or g.966.peg.157) | -
L-methionine S-oxide transport via ABC system | ATP [cytosol] + H2O [cytosol] + L-Methionine Sulfoxide [extracellular space] → ADP [cytosol] + H+ [cytosol] + L-Methionine Sulfoxide [cytosol] + phosphate [cytosol] | several | - | g.966.peg.497 and unknown gene and (g.966.peg.1762 or g.966.peg.157) | -
L-methionine-S-oxide reductase, reversible | L-Methionine Sulfoxide + Reduced thioredoxin ⇌ H2O + L-methionine + Oxidized thioredoxin | cytosol | - | g.966.peg.285 or g.966.peg.174 or g.966.peg.457 | -
L-methionine reversible transport via proton symport | H+ [extracellular space] + L-methionine [extracellular space] ⇌ H+ [cytosol] + L-methionine [cytosol] | several | - | - | -
L-methionine R-oxide transport via ABC system | ATP [cytosol] + H2O [cytosol] + L-methionine-R-sulfoxide [extracellular space] → ADP [cytosol] + H+ [cytosol] + L-methionine-R-sulfoxide [cytosol] + phosphate [cytosol] | several | - | (g.966.peg.1762 or g.966.peg.157) and unknown gene and g.966.peg.497 | -
L-methionine transport via ABC system | ATP [cytosol] + H2O [cytosol] + L-methionine [extracellular space] → ADP [cytosol] + H+ [cytosol] + L-methionine [cytosol] + phosphate [cytosol] | several | - | (g.966.peg.157 or g.966.peg.1762) and unknown gene and g.966.peg.497 | -
mannitol transport via PEP:Pyr PTS | D-Mannitol [extracellular space] + Phosphoenolpyruvate [cytosol] → D-Mannitol 1-phosphate [cytosol] + pyruvate [cytosol] | several | - | g.966.peg.244 and g.966.peg.249 and g.966.peg.2341 and g.966.peg.2370 and g.966.peg.2341 | -
manganese transport via ABC system | ATP [cytosol] + H2O [cytosol] + Mn2+ [extracellular space] → ADP [cytosol] + H+ [cytosol] + Mn2+ [cytosol] + phosphate [cytosol] | several | 3.6.3.35 | g.966.peg.1013 and g.966.peg.1576 and unknown gene and g.966.peg.1722 | -
manganese transport in via proton symport | H+ [extracellular space] + Mn2+ [extracellular space] → H+ [cytosol] + Mn2+ [cytosol] | several | - | g.966.peg.1695 or g.966.peg.0 | -
Nicotinic acid transport by proton symport reversible | H+ [cytosol] + Nicotinate [cytosol] ⇌ H+ [extracellular space] + Nicotinate [extracellular space] | several | - | - | -
Sodium Proton Antiporter (H:Na Is 1:1) | H+ [extracellular space] + Sodium [cytosol] ⇌ H+ [cytosol] + Sodium [extracellular space] | several | - | (g.966.peg.1129 or g.966.peg.772) or g.966.peg.1656 or (g.966.peg.1008 or g.966.peg.311) or (g.966.peg.403 or g.966.peg.1515) or (g.966.peg.1083 or g.966.peg.946) or (g.966.peg.662 or g.966.peg.1472) or (g.966.peg.1726 or g.966.peg.1244 or g.966.peg.32) or ((g.966.peg.1244 or g.966.peg.1726 or g.966.peg.32) and (g.966.peg.1862 or g.966.peg.2236)) or (g.966.peg.1802 or g.966.peg.552) or (g.966.peg.447 or g.966.peg.1608) | -
Transport of Ammonium ion | Ammonium [extracellular space] ⇌ Ammonium [cytosol] | several | - | g.966.peg.1063 | -
O2 Transport (Diffusion) | O2 [extracellular space] ⇌ O2 [cytosol] | several | - | unknown gene | -
Octadecanoate transport via proton symport | H+ [extracellular space] + octadecanoate (n-C18:0) [extracellular space] → H+ [cytosol] + octadecanoate (n-C18:0) [cytosol] | several | - | unknown gene | -
Oxalate secretion by diffusion | oxalate(2-) [cytosol] → oxalate(2-) [extracellular space] | several | - | - | -
Lead (Pb+2) ABC transporter | ATP [cytosol] + H2O [cytosol] + Lead [cytosol] → ADP [cytosol] + H+ [cytosol] + Lead [extracellular space] + phosphate [cytosol] | several | - | g.966.peg.1653 or g.966.peg.627 | -
L-phenylalanine reversible transport via proton symport | H+ [extracellular space] + L-phenylalanine [extracellular space] ⇌ H+ [cytosol] + L-phenylalanine [cytosol] | several | - | - | -
phosphate transport via ABC system | ATP [cytosol] + H2O [cytosol] + phosphate [extracellular space] → ADP [cytosol] + H+ [cytosol] + 2 phosphate [cytosol] | several | 3.6.3.27 | g.966.peg.900 and g.966.peg.16 and g.966.peg.975 and g.966.peg.651 | -
Transport of Orthophosphate | H+ [extracellular space] + phosphate [extracellular space] ⇌ H+ [cytosol] + phosphate [cytosol] | several | - | g.966.peg.1333 | -
propionate transporter, irreversible | propionate [cytosol] → propionate [extracellular space] | several | - | - | -
Diphosphate export via proton symport | H+ [cytosol] + Diphosphate [cytosol] → H+ [extracellular space] + Diphosphate [extracellular space] | several | - | g.966.peg.1333 | -
Transport of Proline via Pat4 | L-proline [extracellular space] ⇌ L-proline [cytosol] | several | - | g.966.peg.744 or g.966.peg.1050 or g.966.peg.1941 | -
L-proline transport via ABC system | ATP [cytosol] + H2O [cytosol] + L-proline [extracellular space] → ADP [cytosol] + H+ [cytosol] + phosphate [cytosol] + L-proline [cytosol] | several | - | g.966.peg.1778 | -
L proline transport in via proton symport | H+ [extracellular space] + L-proline [extracellular space] → H+ [cytosol] + L-proline [cytosol] | several | - | g.966.peg.1941 or g.966.peg.744 or g.966.peg.1050 | -
Na+/Proline-L Symporter | Sodium [extracellular space] + L-proline [extracellular space] → Sodium [cytosol] + L-proline [cytosol] | several | - | g.966.peg.2467 or g.966.peg.1948 | -
Putrescine-ABC transport | ATP [cytosol] + H2O [cytosol] + Putrescine [extracellular space] → ADP [cytosol] + H+ [cytosol] + phosphate [cytosol] + Putrescine [cytosol] | several | 3.6.3.31 | unknown gene and g.966.peg.677 and g.966.peg.967 and unknown genes and g.966.peg.268 and g.966.peg.869 | -
Pyridoxamine transport via ECF transporter | ATP [cytosol] + H2O [cytosol] + Pyridoxamine [extracellular space] → ADP [cytosol] + H+ [cytosol] + phosphate [cytosol] + Pyridoxamine [cytosol] | several | - | - | -
Pyridoxine transport via ECF transporter | ATP [cytosol] + H2O [cytosol] + Pyridoxine [extracellular space] → ADP [cytosol] + H+ [cytosol] + phosphate [cytosol] + Pyridoxine [cytosol] | several | - | - | -
Pyridoxal transport via ECF transporter | ATP [cytosol] + H2O [cytosol] + Pyridoxal [extracellular space] → ADP [cytosol] + H+ [cytosol] + phosphate [cytosol] + Pyridoxal [cytosol] | several | - | - | -
riboflavin transport in via proton symport reversible | H+ [extracellular space] + Riboflavin [extracellular space] ⇌ H+ [cytosol] + Riboflavin [cytosol] | several | - | g.966.peg.293 | -
salicin transport via PEP:Pyr PTS | Phosphoenolpyruvate [cytosol] + Salicin [extracellular space] → pyruvate [cytosol] + Salicin 6-phosphate [cytosol] | several | - | g.966.peg.511 and g.966.peg.511 and g.966.peg.244 and g.966.peg.249 and g.966.peg.511 | -
D sorbitol transport via PEPPyr PTS | Phosphoenolpyruvate [cytosol] + D-glucitol [extracellular space] → pyruvate [cytosol] + D-Sorbitol 6-phosphate [cytosol] | several | - | unknown gene and g.966.peg.244 and unknown genes and g.966.peg.249 | -
L-serine reversible transport via proton symport | H+ [extracellular space] + L-serine [extracellular space] ⇌ H+ [cytosol] + L-serine [cytosol] | several | - | g.966.peg.1164 or g.966.peg.982 or g.966.peg.1078 | -
sulfite transport via permease | Sulfite [extracellular space] ⇌ Sulfite [cytosol] | several | - | - | -
sulfate transport in via proton symport | H+ [extracellular space] + sulfate [extracellular space] ⇌ H+ [cytosol] + sulfate [cytosol] | several | - | g.966.peg.2289 or g.966.peg.1213 | -
spermidine transport via ABC system | ATP [cytosol] + H2O [cytosol] + Spermidine [extracellular space] → ADP [cytosol] + H+ [cytosol] + phosphate [cytosol] + Spermidine [cytosol] | several | 3.6.3.31 | g.966.peg.677 and g.966.peg.967 and unknown gene and g.966.peg.869 and unknown gene and g.966.peg.268 and unknown gene | -
succinate transport via proton symport | H+ [extracellular space] + Succinate [extracellular space] ⇌ H+ [cytosol] + Succinate [cytosol] | several | - | - | -
sucrose transport via PEP:Pyr PTS | Phosphoenolpyruvate [cytosol] + Sucrose [extracellular space] → pyruvate [cytosol] + Sucrose 6-phosphate [cytosol] | several | - | g.966.peg.1294 and g.966.peg.1294 and g.966.peg.249 and g.966.peg.244 | -
Thymidine Transport in via Proton Symport Reversible | H+ [extracellular space] + Thymidine [extracellular space] ⇌ H+ [cytosol] + Thymidine [cytosol] | several | - | g.966.peg.1196 | -
thiamine transport via ABC system | ATP [cytosol] + H2O [cytosol] + Thiamin [extracellular space] → ADP [cytosol] + H+ [cytosol] + phosphate [cytosol] + Thiamin [cytosol] | several | - | unknown gene and g.966.peg.393 and g.966.peg.713 | -
L-threonine reversible transport via proton symport | H+ [extracellular space] + L-threonine [extracellular space] ⇌ H+ [cytosol] + L-threonine [cytosol] | several | - | - | -
trehalose transport via PEP:Pyr PTS | Phosphoenolpyruvate [cytosol] + Trehalose [extracellular space] → pyruvate [cytosol] + alpha,alpha-Trehalose 6-phosphate [cytosol] | several | 2.7.1.69 | g.966.peg.1546 and g.966.peg.244 and g.966.peg.249 and g.966.peg.1546 | -
L-tyrosine reversible transport via proton symport | H+ [extracellular space] + L-tyrosine [extracellular space] ⇌ H+ [cytosol] + L-tyrosine [cytosol] | several | - | - | -
uracil transport in via proton symport | H+ [extracellular space] + uracil [extracellular space] → H+ [cytosol] + uracil [cytosol] | several | - | g.966.peg.647 | -
Urea Transport via Facilitate Diffusion | Urea [extracellular space] ⇌ Urea [cytosol] | several | - | g.966.peg.1830 | -
Uridine Transport in via Proton Symport Reversible | H+ [extracellular space] + Uridine [extracellular space] ⇌ H+ [cytosol] + Uridine [cytosol] | several | - | g.966.peg.1196 | -
L-valine reversible transport via proton symport | H+ [extracellular space] + L-valine [extracellular space] ⇌ H+ [cytosol] + L-valine [cytosol] | several | - | g.966.peg.376 or g.966.peg.1403 | -
xanthine transport in via proton symport | H+ [extracellular space] + Xanthine [extracellular space] → H+ [cytosol] + Xanthine [cytosol] | several | - | g.966.peg.1126 | -
D-xylose transport via ABC system | ATP [cytosol] + H2O [cytosol] + aldehydo-D-xylose [extracellular space] → ADP [cytosol] + H+ [cytosol] + phosphate [cytosol] + aldehydo-D-xylose [cytosol] | several | - | unknown genes and g.966.peg.1652 | -
zinc transport via ABC system | ATP [cytosol] + H2O [cytosol] + Zinc [extracellular space] → ADP [cytosol] + H+ [cytosol] + phosphate [cytosol] + Zinc [cytosol] | several | 3.6.3.5 | g.966.peg.755 and g.966.peg.1940 and g.966.peg.866 | -
Major Facilitator (Mfs) Tcdb:2.A.18.6.3 | L-glutamate(1-) [extracellular space] + Sodium [extracellular space] → L-glutamate(1-) [cytosol] + Sodium [cytosol] | several | - | (g.966.peg.1134 or g.966.peg.1786 or g.966.peg.2246 or g.966.peg.1810) or g.966.peg.2132 | -
Major Facilitator(MFS) TCDB:2.A.1.14.6 | Chloride [extracellular space] ⇌ Chloride [cytosol] | several | - | unknown gene | -
Copper transport via ABC system | ATP [cytosol] + Cu2+ [extracellular space] + H2O [cytosol] → ADP [cytosol] + Cu2+ [cytosol] + H+ [cytosol] + phosphate [cytosol] | several | 3.6.3.4 | g.966.peg.1653 or g.966.peg.627 | -
Copper export via ATPase | ATP [cytosol] + Cu2+ [cytosol] + H2O [cytosol] → ADP [cytosol] + Cu2+ [extracellular space] + H+ [cytosol] + phosphate [cytosol] | several | 3.6.3, 3.6.3.4 | g.966.peg.627 or g.966.peg.1653 | -
potassium transport via uniport reversible (facilitated diffusion) | potassium [extracellular space] ⇌ potassium [cytosol] | several | - | g.966.peg.1706 | -
potassium proton antiporter irreversible | H+ [extracellular space] + potassium [cytosol] → H+ [cytosol] + potassium [extracellular space] | several | - | g.966.peg.1459 or g.966.peg.408 | -
L-lysine reversible transport via proton symport | H+ [extracellular space] + L-lysinium(1+) [extracellular space] ⇌ H+ [cytosol] + L-lysinium(1+) [cytosol] | several | - | g.966.peg.57 or g.966.peg.332 | -
L-lysine transport out via proton antiport (cytoplasm to extracellular) | H+ [extracellular space] + L-lysinium(1+) [cytosol] → H+ [cytosol] + L-lysinium(1+) [extracellular space] | several | - | g.966.peg.1764 or g.966.peg.466 | -
magnesium transport via ABC system | ATP [cytosol] + H2O [cytosol] + magnesium [extracellular space] → ADP [cytosol] + H+ [cytosol] + magnesium [cytosol] + phosphate [cytosol] | several | 3.6.3.2 | unknown gene | -
magnesium transport in/out via permease (no H+) | magnesium [cytosol] ⇌ magnesium [extracellular space] | several | - | g.966.peg.1293 or g.966.peg.2345 | -
nitrite transport in via proton symport, reversible | H+ [extracellular space] + Nitrite [extracellular space] ⇌ H+ [cytosol] + Nitrite [cytosol] | several | - | g.966.peg.2060 or g.966.peg.1417 | -
nitrate transport in via nitrite antiport | Nitrite [cytosol] + Nitrate [extracellular space] → Nitrite [extracellular space] + Nitrate [cytosol] | several | - | - | -
D-ribose transport out via ABC system | ATP [cytosol] + H2O [cytosol] + D-ribose [cytosol] → ADP [cytosol] + H+ [cytosol] + phosphate [cytosol] + D-ribose [extracellular space] | several | - | g.966.peg.439 and g.966.peg.191 and g.966.peg.135 and g.966.peg.632 | -
D-ribose transport via ABC system | ATP [cytosol] + H2O [cytosol] + D-ribose [extracellular space] → ADP [cytosol] + H+ [cytosol] + phosphate [cytosol] + D-ribose [cytosol] | several | 3.6.3.17 | g.966.peg.632 and g.966.peg.135 and g.966.peg.439 and g.966.peg.191 | -